# O-Antigen nucleotide sugar biosynthesis - Haloferax volcanii DS2
KEGG pathway hvo00541
Organism: Haloferax volcanii DS2 (Prokaryotes > Archaea > Methanobacteriota > Haloferax)
The steps and any description are KEGG's general ones. This genome's genes are matched to them by orthology.
Class: Metabolism > Glycan biosynthesis and metabolism

[dTDP-L-Rha biosynthesis, Glc-1P => dTDP-L-Rha (module M00793, complete in this genome)]
1. D-Glucose 1-phosphate => dTDP-glucose. dTTP + D-Glucose 1-phosphate <=> Diphosphate + dTDP-glucose (R02328, EC 2.7.7.24). Catalysed by glucose-1-phosphate thymidylyltransferase: graD1 (HVO_1076), aglF (HVO_1527), agl11 (HVO_2057), graD4 (HVO_A0595); UDP-N-acetylglucosamine diphosphorylase / glucose-1-phosphate thymidylyltransferase / UDP-N-acetylgalactosamine diphosphorylase / glucosamine-1-phosphate N-acetyltransferase / galactosamine-1-phosphate N-acetyltransferase: graD3 (HVO_A0586).
2. dTDP-glucose => dTDP-4-oxo-6-deoxy-D-glucose. dTDP-glucose <=> dTDP-4-oxo-6-deoxy-D-glucose + H2O (R06513, EC 4.2.1.46). Catalysed by dTDP-glucose 4,6-dehydratase: agl12 (HVO_2059).
3. dTDP-4-oxo-6-deoxy-D-glucose <=> dTDP-4-dehydro-beta-L-rhamnose (R06514, EC 5.1.3.13). Catalysed by dTDP-4-dehydrorhamnose 3,5-epimerase: agl13 (HVO_2056).
4. dTDP-4-dehydro-beta-L-rhamnose => dTDP-L-rhamnose. dTDP-L-rhamnose + NADP+ <=> dTDP-4-dehydro-beta-L-rhamnose + NADPH + H+ (R02777, EC 1.1.1.133). Catalysed by dTDP-4-dehydrorhamnose reductase: agl14 (HVO_2058).

[UDP-ManNAcA biosynthesis, UDP-GlcNAc => UDP-ManNAcA (module M01014, complete in this genome)]
1. UDP-N-acetyl-alpha-D-glucosamine <=> UDP-N-acetyl-D-mannosamine (R00420, EC 5.1.3.14). Catalysed by UDP-N-acetylglucosamine 2-epimerase (non-hydrolysing): wecB (HVO_A0220).
2. UDP-N-acetyl-D-mannosamine => UDP-N-acetyl-D-mannosaminouronate. UDP-N-acetyl-D-mannosamine + 2 NAD+ + H2O <=> UDP-N-acetyl-D-mannosaminouronate + 2 NADH + 2 H+ (R03317, EC 1.1.1.336). Catalysed by UDP-N-acetyl-D-mannosaminuronic acid dehydrogenase: wecC (HVO_A0219).

[Further reactions]
UDP-glucose => UDP-glucuronate. UDP-glucose + H2O + 2 NAD+ <=> UDP-glucuronate + 2 NADH + 2 H+ (R00286, EC 1.1.1.22). Catalysed by UDPglucose 6-dehydrogenase: aglM (HVO_1531).
D-Mannose 1-phosphate <=> GDP-mannose. GTP + D-Mannose 1-phosphate <=> Diphosphate + GDP-mannose (R00885, EC 2.7.7.13). Catalysed by mannose-1-phosphate guanylyltransferase: manC (HVO_0294).
N-Acetyl-alpha-D-glucosamine 1-phosphate => UDP-N-acetyl-alpha-D-glucosamine. UTP + N-Acetyl-alpha-D-glucosamine 1-phosphate <=> Diphosphate + UDP-N-acetyl-alpha-D-glucosamine (R00416, EC 2.7.7.23). Catalysed by UDP-N-acetylglucosamine diphosphorylase / glucose-1-phosphate thymidylyltransferase / UDP-N-acetylgalactosamine diphosphorylase / glucosamine-1-phosphate N-acetyltransferase / galactosamine-1-phosphate N-acetyltransferase: graD3.

[Modules complete in this genome]
dTDP-L-Rha biosynthesis, Glc-1P => dTDP-L-Rha (M00793)
UDP-ManNAcA biosynthesis, UDP-GlcNAc => UDP-ManNAcA (M01014)
